# Peptidoglycan biosynthesis - Leifsonia xyli subsp. cynodontis DSM 46306
KEGG pathway lxy00550
Organism: Leifsonia xyli subsp. cynodontis DSM 46306 (Prokaryotes > Bacteria > Actinomycetota > Leifsonia)
Genes are placed on KEGG's reference pathway by orthology. The organism may not use every step.
Class: Metabolism > Glycan biosynthesis and metabolism

## Reactions
UDP-N-acetyl-alpha-D-glucosamine => UDP-N-acetyl-3-(1-carboxyvinyl)-D-glucosamine. Phosphoenolpyruvate + UDP-N-acetyl-alpha-D-glucosamine <=> UDP-N-acetyl-3-(1-carboxyvinyl)-D-glucosamine + Orthophosphate (R00660, EC 2.5.1.7). Catalysed by UDP-N-acetylglucosamine 1-carboxyvinyltransferase: O159_09990.
UDP-N-acetyl-3-(1-carboxyvinyl)-D-glucosamine => UDP-N-acetylmuramate. UDP-N-acetylmuramate + NAD+ <=> UDP-N-acetyl-3-(1-carboxyvinyl)-D-glucosamine + NADH + H+ (R03191, EC 1.3.1.98). Catalysed by UDP-N-acetylmuramate dehydrogenase: O159_02710.
UDP-N-acetylmuramate => UDP-N-acetylmuramoyl-L-alanine. ATP + UDP-N-acetylmuramate + L-Alanine <=> ADP + Orthophosphate + UDP-N-acetylmuramoyl-L-alanine (R03193, EC 6.3.2.8). Catalysed by UDP-N-acetylmuramate--alanine ligase: O159_16290.
UDP-N-acetylmuramoyl-L-alanine => UDP-N-acetylmuramoyl-L-alanyl-D-glutamate. ATP + UDP-N-acetylmuramoyl-L-alanine + D-Glutamate <=> ADP + Orthophosphate + UDP-N-acetylmuramoyl-L-alanyl-D-glutamate (R02783, EC 6.3.2.9). Catalysed by UDP-N-acetylmuramoylalanine--D-glutamate ligase: O159_16310.
UDP-N-acetylmuramoyl-L-alanyl-gamma-D-glutamyl-L-lysine + D-Alanyl-D-alanine => UDPMurNAc(oyl-L-Ala-D-gamma-Glu-L-Lys-D-Ala-D-Ala). ATP + UDP-N-acetylmuramoyl-L-alanyl-gamma-D-glutamyl-L-lysine + D-Alanyl-D-alanine <=> ADP + Orthophosphate + UDPMurNAc(oyl-L-Ala-D-gamma-Glu-L-Lys-D-Ala-D-Ala) (R04573, EC 6.3.2.10). Catalysed by UDP-N-acetylmuramoyl-tripeptide--D-alanyl-D-alanine ligase: O159_16330.
UDPMurNAc(oyl-L-Ala-D-gamma-Glu-L-Lys-D-Ala-D-Ala) + di-trans,poly-cis-Undecaprenyl phosphate => MurAc(oyl-L-Ala-D-gamma-Glu-L-Lys-D-Ala-D-Ala)-diphospho-undecaprenol. UDPMurNAc(oyl-L-Ala-D-gamma-Glu-L-Lys-D-Ala-D-Ala) + di-trans,poly-cis-Undecaprenyl phosphate <=> UMP + MurAc(oyl-L-Ala-D-gamma-Glu-L-Lys-D-Ala-D-Ala)-diphospho-undecaprenol (R05629, EC 2.7.8.13). Catalysed by phospho-N-acetylmuramoyl-pentapeptide-transferase: O159_16320.
MurAc(oyl-L-Ala-D-gamma-Glu-L-Lys-D-Ala-D-Ala)-diphospho-undecaprenol => Undecaprenyl-diphospho-N-acetylmuramoyl-(N-acetylglucosamine)-L-alanyl-gamma-D-glutamyl-L-lysyl-D-alanyl-D-alanine. MurAc(oyl-L-Ala-D-gamma-Glu-L-Lys-D-Ala-D-Ala)-diphospho-undecaprenol + UDP-N-acetyl-alpha-D-glucosamine <=> Undecaprenyl-diphospho-N-acetylmuramoyl-(N-acetylglucosamine)-L-alanyl-gamma-D-glutamyl-L-lysyl-D-alanyl-D-alanine + UDP (R05662, EC 2.4.1.227). Catalysed by UDP-N-acetylglucosamine--N-acetylmuramyl-(pentapeptide) pyrophosphoryl-undecaprenol N-acetylglucosamine transferase: O159_16300.
Undecaprenyl-diphospho-N-acetylmuramoyl-(N-acetylglucosamine)-L-alanyl-gamma-D-glutamyl-L-lysyl-D-alanyl-D-alanine => Undecaprenyl-diphospho-N-acetylmuramoyl-(N-acetylglucosamine)-L-alanyl-D-isoglutaminyl-L-lysyl-D-alanyl-D-alanine. ATP + Undecaprenyl-diphospho-N-acetylmuramoyl-(N-acetylglucosamine)-L-alanyl-gamma-D-glutamyl-L-lysyl-D-alanyl-D-alanine + Ammonia <=> ADP + Orthophosphate + Undecaprenyl-diphospho-N-acetylmuramoyl-(N-acetylglucosamine)-L-alanyl-D-isoglutaminyl-L-lysyl-D-alanyl-D-alanine (R05030, EC 6.3.5.13). Catalysed by lipid II isoglutaminyl synthase (glutamine-hydrolysing): O159_15700.
UDP-N-acetylmuramoyl-L-alanyl-D-glutamate => UDP-N-acetylmuramoyl-L-alanyl-gamma-D-glutamyl-meso-2,6-diaminopimelate. ATP + UDP-N-acetylmuramoyl-L-alanyl-D-glutamate + meso-2,6-Diaminoheptanedioate <=> ADP + Orthophosphate + UDP-N-acetylmuramoyl-L-alanyl-gamma-D-glutamyl-meso-2,6-diaminopimelate (R02788, EC 6.3.2.13). Catalysed by UDP-N-acetylmuramoyl-L-alanyl-D-glutamate--2,6-diaminopimelate ligase: O159_16340.
UDP-N-acetylmuramoyl-L-alanyl-gamma-D-glutamyl-meso-2,6-diaminopimelate + D-Alanyl-D-alanine => UDP-N-acetylmuramoyl-L-alanyl-D-glutamyl-6-carboxy-L-lysyl-D-alanyl-D-alanine. ATP + UDP-N-acetylmuramoyl-L-alanyl-gamma-D-glutamyl-meso-2,6-diaminopimelate + D-Alanyl-D-alanine <=> ADP + Orthophosphate + UDP-N-acetylmuramoyl-L-alanyl-D-glutamyl-6-carboxy-L-lysyl-D-alanyl-D-alanine (R04617, EC 6.3.2.10). Catalysed by UDP-N-acetylmuramoyl-tripeptide--D-alanyl-D-alanine ligase: O159_16330.
UDP-N-acetylmuramoyl-L-alanyl-D-glutamyl-6-carboxy-L-lysyl-D-alanyl-D-alanine + di-trans,poly-cis-Undecaprenyl phosphate => Undecaprenyl-diphospho-N-acetylmuramoyl-L-alanyl-D-glutamyl-meso-2,6-diaminopimeloyl-D-alanyl-D-alanine. UDP-N-acetylmuramoyl-L-alanyl-D-glutamyl-6-carboxy-L-lysyl-D-alanyl-D-alanine + di-trans,poly-cis-Undecaprenyl phosphate <=> UMP + Undecaprenyl-diphospho-N-acetylmuramoyl-L-alanyl-D-glutamyl-meso-2,6-diaminopimeloyl-D-alanyl-D-alanine (R05630, EC 2.7.8.13). Catalysed by phospho-N-acetylmuramoyl-pentapeptide-transferase: O159_16320.
Undecaprenyl-diphospho-N-acetylmuramoyl-L-alanyl-D-glutamyl-meso-2,6-diaminopimeloyl-D-alanyl-D-alanine => Undecaprenyl-diphospho-N-acetylmuramoyl-(N-acetylglucosamine)-L-alanyl-D-glutamyl-meso-2,6-diaminopimeloyl-D-alanyl-D-alanine. Undecaprenyl-diphospho-N-acetylmuramoyl-L-alanyl-D-glutamyl-meso-2,6-diaminopimeloyl-D-alanyl-D-alanine + UDP-N-acetyl-alpha-D-glucosamine <=> Undecaprenyl-diphospho-N-acetylmuramoyl-(N-acetylglucosamine)-L-alanyl-D-glutamyl-meso-2,6-diaminopimeloyl-D-alanyl-D-alanine + UDP (R05032, EC 2.4.1.227). Catalysed by UDP-N-acetylglucosamine--N-acetylmuramyl-(pentapeptide) pyrophosphoryl-undecaprenol N-acetylglucosamine transferase: O159_16300.
UDP-N-acetyl-3-(1-carboxyvinyl)-D-glucosamine => UDP-N-acetylmuramate. UDP-N-acetylmuramate + NADP+ <=> UDP-N-acetyl-3-(1-carboxyvinyl)-D-glucosamine + NADPH + H+ (R03192, EC 1.3.1.98). Catalysed by UDP-N-acetylmuramate dehydrogenase: O159_02710.
D-Alanine <=> D-Alanyl-D-alanine. ATP + 2 D-Alanine <=> ADP + Orthophosphate + D-Alanyl-D-alanine (R01150, EC 6.3.2.4). Catalysed by D-alanine-D-alanine ligase: O159_10020.
trans,trans-Farnesyl diphosphate => di-trans,poly-cis-Undecaprenyl diphosphate. trans,trans-Farnesyl diphosphate + 8 Isopentenyl diphosphate <=> di-trans,poly-cis-Undecaprenyl diphosphate + 8 Diphosphate (R06447, EC 2.5.1.31). Catalysed by undecaprenyl diphosphate synthase: O159_14070.

## Other genes on the map
O159_16350: penicillin binding protein transpeptidase domain-containing protein [K03587; EC 3.4.16.4]
O159_00280: penicillin binding protein transpeptidase domain-containing protein [K05364]
O159_13020: D-alanyl-D-alanine endopeptidase [K07258; EC 3.4.16.4]
O159_04260: D-alanyl-D-alanine carboxypeptidase [K07259; EC 3.4.16.4, 3.4.21.-]
O159_25700: transcription termination factor Rho [K07260; EC 3.4.17.14]
